Peptidoglycan biosynthesis in Eggerthella lenta DSM 2243
Subsystem of KBase model GCF_000024265.1, a genome-scale metabolic model of Eggerthella lenta DSM 2243. It holds 7 reactions and 4 genes.
The model file names no subsystems; reactions are grouped by the subsystem or pathway that their identifiers have in BiGG, VMH, KEGG or MetaCyc, so a group may be only a fragment of its pathway.

1. Undecaprenyl-diphosphate phosphohydrolase (rxn03901_c0), EC 3.6.1.27
   H2O + Bactoprenyl diphosphate → Phosphate + 2 H+ + Undecaprenylphosphate  (cytosol)
   Genes: ELEN_RS04710

2. UDPMurAc(oyl-L-Ala-D-gamma-Glu-L-Lys-D-Ala-D-Ala):undecaprenyl-phosphate phospho-N-acetylmuramoyl-pentapeptide-transferase (rxn03903_c0), EC 2.7.8.13
   Undecaprenylphosphate + UDPMurAc(oyl-L-Ala-D-gamma-Glu-L-Lys-D-Ala-D-Ala) ⇌ UMP + MurAc(oyl-L-Ala-D-gamma-Glu-L-Lys-D-Ala-D-Ala)-diphospho- undecaprenol  (cytosol)
   Genes: ELEN_RS10535

3. UDP-N-acetylmuramoyl-L-alanyl-gamma-D-glutamyl-meso-2,6-diaminopimeloyl-D-alanyl-D-alanine:undecaprenyl-phosphate phospho-N-acetylmuramoyl-pentapeptide-transferase (rxn03904_c0), EC 2.7.8.13
   Undecaprenylphosphate + UDP-N-acetylmuramoyl-L-alanyl-D-glutamyl-6-carboxy-L-lysyl-D-alanyl- D-alanine ⇌ UMP + Undecaprenyl-diphospho-N-acetylmuramoyl-L-alanyl-D-glutamyl-meso-2-6-diaminopimeloyl-D-alanyl-D-alanine  (cytosol)
   Genes: ELEN_RS10535

4. UDP-N-acetyl-D-glucosamine:undecaprenyl-diphospho-N-acetylmuramoyl-L-alanyl-gamma-D-glutamyl-meso-2,6-diaminopimeloyl-D-alanyl-D-alanine 4-beta-N-acetylglucosaminlytransferase (rxn03408_c0), EC 2.4.1.227
   UDP-N-acetylglucosamine + Undecaprenyl-diphospho-N-acetylmuramoyl-L-alanyl-D-glutamyl-meso-2-6-diaminopimeloyl-D-alanyl-D-alanine ⇌ UDP + Undecaprenyl-diphospho-N-acetylmuramoyl--N-acetylglucosamine-L-ala-D-glu-meso-2-6-diaminopimeloyl-D-ala-D-ala  (cytosol)
   Genes: ELEN_RS10520

5. Undecaprenyl-diphospho-N-acetylmuramoyl-(N-acetylglucosamine)- (rxn03409_c0), EC 6.3.1.2
   ATP + NH3 + Undecaprenyl-diphospho-N-acetylmuramoyl--N-acetylglucosamine-L-ala-D-glu-meso-2-6-diaminopimeloyl-D-ala-D-ala → ADP + Phosphate + H+ + Undecaprenyl-diphospho-N-acetylmuramoyl-(N-acetylglucosamine)-L-alanyl-D-glutaminyl-meso-2,6-diaminopimeloyl-D-alanyl-D-alanine  (cytosol)
   Genes: ELEN_RS10100

6. UDP-N-acetyl-D-glucosamine:N-acetyl-alpha-D-muramyl(oyl-L-Ala-gamma-D-Glu-L-Lys-D-Ala-D-Ala)-diphosphoundecaprenol 4-beta-N-acetylglucosaminlytransferase (rxn03933_c0), EC 2.4.1.227
   UDP-N-acetylglucosamine + MurAc(oyl-L-Ala-D-gamma-Glu-L-Lys-D-Ala-D-Ala)-diphospho- undecaprenol ⇌ UDP + Undecaprenyl-diphospho-N-acetylmuramoyl-(N-acetylglucosamine)-L-alanyl-gamma-D-glutamyl-L-lysyl-D-alanyl-D-alanine  (cytosol)
   Genes: ELEN_RS10520

7. Undecaprenyl-diphospho-N-acetylmuramoyl-(N-acetylglucosamine)-L-alanyl-gamma-D-glutamyl-L-lysyl-D-alanyl-D-alanine:ammonia ligase (ADP-forming) (rxn03407_c0), EC 6.3.5.-
   ATP + NH3 + Undecaprenyl-diphospho-N-acetylmuramoyl-(N-acetylglucosamine)-L-alanyl-gamma-D-glutamyl-L-lysyl-D-alanyl-D-alanine → ADP + Phosphate + H+ + Undecaprenyl-diphospho-N-acetylmuramoyl-(N-acetylglucosamine)-L-alanyl-D-isoglutaminyl-L-lysyl-D-alanyl-D-alanine  (cytosol)
   Genes: ELEN_RS10100